SRR9206427.asm1 (Gibbons-Lab/2021_microbiome_course_data), a genome-scale metabolic model of an organism or community that the file does not name: subsystems with one or two reactions
The model file names no subsystems; reactions are grouped by the subsystem or pathway that their identifiers have in BiGG, VMH, KEGG or MetaCyc, so a group may be only a fragment of its pathway.

Alternate Carbon
- H+ + L-Lactaldehyde + NADPH <=> 1,3-Propanediol + NADP+ in the cytosol. 1,3-propanediol dehydrogenase, encoded by k141_156_40.

Pantothenate and CoA biosynthesis
- 2-Dehydropantoate <=> 3-Methyl-2-oxobutanoate + Formaldehyde in the cytosol. 2-dehydropantoate formaldehyde-lyase (3-methyl-2-oxobutanoate-forming) (EC 2.1.2.11, 4.1.2.12), encoded by k141_302_162.
- Beta-Alanine + ATP + (R)-Pantoate => AMP + H+ + (R)-Pantothenate + Diphosphate in the cytosol. Pantoate---beta-alanine ligase (EC 6.3.2.1), encoded by k141_456_112.

Ubiquinone and other terpenoid-quinone biosynthesis
- 2-Oxoglutarate + H+ + Isochorismate <=> 2-Succinyl-6-hydroxy-2,4-cyclohexadiene-1-carboxylate + CO2 + Pyruvate in the cytosol. 2 succinyl 6 hydroxy 2 4 cyclohexadiene 1 carboxylate synthase (EC 2.2.1.9, 2.5.1.64, 4.1.1.71, 4.1.3.-, 4.2.99.20), encoded by k141_179_103.
- All-trans-Heptaprenyl diphosphate + Isopentenyl diphosphate => All-trans-Octaprenyl diphosphate + Diphosphate in the cytosol. R05611, encoded by k141_277_80.

Alternate Carbon, Butanediol Metabolism
- R Acetoin + CoA + NAD+ => Acetaldehyde + Acetyl-CoA + H+ + NADH in the cytosol. Acetoin dehydrogenase, encoded by k141_277_25 and k141_420_155.

aminophosphonate metabolism
- 2-Aminoethylphosphonate + Pyruvate => Phosphonoacetaldehyde + L-Alanine + H+ in the cytosol. 2 aminoethylphosphonate pyruvate transaminase (EC 2.6.1.37), encoded by k141_177_118.
- Phosphonoacetaldehyde + H2O => Acetaldehyde + Phosphate in the cytosol. Phosphonoacetaldehyde hydrolase (EC 3.11.1.1), encoded by k141_177_118 or k141_177_119 or k141_475_103.

Phosphonate and phosphinate metabolism
- 2-Aminoethylphosphonate + Pyruvate <=> L-Alanine + Phosphonoacetaldehyde + H+ in the cytosol. 2 aminoethylphosphonate pyruvate transaminase, encoded by k141_177_118.
- H2O + Phosphonoacetaldehyde => Acetaldehyde + Phosphate in the cytosol. Phosphonoacetaldehyde hydrolase, encoded by k141_177_119.

Coenzymes and prosthetic groups
- 5-amino-1-(5-phospho-D-ribosyl)imidazole + H2O => 4-Amino-5-hydroxymethyl-2-methylpyrimidine + Glycolaldehyde + 0.5 O2 + Phosphate in the cytosol. 4 amino 5 hydroxymethyl 2 methylpyrimidine synthetase, encoded by k141_302_114.
- Dethiobiotin + 2 Sulfur => Biotin + Hydrogen sulfide in the cytosol. Biotin synthase (EC 2.8.1.6), encoded by k141_128_76.

Amino acid metabolism: Cysteine and Methionine metabolism
- O Acetyl L homoserine + Hydrogen sulfide => Acetate + L-Homocysteine + H+ in the cytosol. O-aceytlhomoserine thiol lyase, encoded by k141_144_125.

Purine metabolism (De novo)
- 5-amino-1-(5-phospho-D-ribosyl)imidazole + ATP + CO2 + H2O => 5-amino-1-(5-phospho-D-ribosyl)imidazole-4-carboxylate + ADP + 2 H+ + Phosphate in the cytosol. Phosphoribosylaminoimidazole carboxylase  ATP dependent, encoded by k141_266_28.
- ATP + Glycine + 5-Phospho-beta-D-ribosylamine <=> ADP + N1-(5-Phospho-D-ribosyl)glycinamide + H+ + Phosphate in the cytosol. Phosphoribosylamine---glycine ligase (EC 6.3.4.13), encoded by k141_277_72.

IMP Biosynthesis
- 5-amino-1-(5-phospho-D-ribosyl)imidazole + CO2 <=> 5-amino-1-(5-phospho-D-ribosyl)imidazole-4-carboxylate + H+ in the cytosol. Phosphoribosylaminoimidazole carboxylase (EC 4.1.1.21), encoded by k141_266_28 or (k141_266_28 and k141_302_168).

Glycerolipid metabolism
- D-Glyceraldehyde + H+ + NADPH <=> Glycerol + NADP+ in the cytosol. Alcohol dehydrogenase  glycerol  NADP (EC 1.1.1.2, 1.1.1.21, 1.1.1.372, 1.1.1.72), encoded by k141_183_168 or k141_216_8.

1 2 Propanediol Catabolism
- H+ + NADH + Propanal <=> NAD+ + 1-Propanol in the cytosol. Alcohol dehydrogenase Propanal (EC 1.1.1.1, 1.1.1.2, 1.1.1.202, 1.1.1.21, 1.1.1.51), encoded by k141_183_168.

beta-Alanine metabolism
- L-Carnosine + H2O => Beta-Alanine + L-Histidine in the cytosol. Nalpha-(beta-alanyl)-L-histidine hydrolase IR, encoded by k141_407_22.
- Beta-Alanine + Pyruvate <=> L-Alanine + Malonate semialdehyde in the cytosol. B alanine pyruvate aminotransferase (EC 2.6.1.18), encoded by k141_128_76.

Sulfur metabolism
- Adenosine 5'-phosphosulfate + Reduced thioredoxin => AMP + 2 H+ + Sulfite + Oxidized thioredoxin in the cytosol. Adenosine 5'-phosphosulfate reductase; (EC 1.8.4.10), encoded by k141_216_111 or k141_303_2.
- Reduced FMN + O2 + Taurine => Aminoacetaldehyde + FMN C17H19N4O9P + H2O + H+ + Sulfite in the cytosol. FMNH2 dependent monooxygenase, no gene assigned.

Pentose and glucuronate interconversions
- L-Arabinose + H+ + NADPH => L Arabinitol + NADP+ in the cytosol. Arabinose reductase (EC 1.1.1.2, 1.1.1.21), encoded by k141_216_8.

Alanine, aspartate and glutamate metabolism
- L-Aspartate + H+ => L-Alanine + CO2 in the cytosol. Aspartate 4-decarboxylase (EC 4.1.1.12), encoded by k141_302_187.

Cell Envelope Biosynthesis, Cellulose Metabolism
- Cellobiose + H2O => 2 D-Glucose in the periplasm. Beta glucosidase  periplasmic, encoded by k141_183_35.

Alternate Carbon and Nitrogen source, Nucleotide Metabolism
- 3-Ureidoisobutyrate + H2O + 2 H+ => L-3-Amino-isobutanoate + CO2 + Ammonium in the cytosol. Beta ureidopropionase, no gene assigned.

Other Amino Acid Metabolism
- Choline + NAD+ => Betaine aldehyde + H+ + NADH in the cytosol. Choline dehydrogenase (EC 1.1.1.1), encoded by k141_183_168.

Other function
- Choline + FAD => Betaine aldehyde + FADH2 in the cytosol. Choline dehydrogenase  FAD dependent (EC 1.1.99.1), encoded by k141_183_168.

Alternate Carbon and Nitrogen source, Amines and Polyamines Metabolism
- Choline sulfate + H2O => Choline + H+ + Sulfate in the cytosol. CHOLINE-SULFATASE-RXN (EC 3.1.6.6), encoded by k141_379_101.

Alternate Carbon and Nitrogen source, D Amino acids Metabolism
- FAD + H2O + D-Methionine => 2-keto-4-methylthiobutyrate + FADH2 + Ammonium in the cytosol. D Amino acid dehydrogenase  D met, no gene assigned.

Pyrimidine Biosynthesis
- NADH + Orotate + H+ => (S)-Dihydroorotate + NAD+ in the cytosol. Dihydoorotic acid dehydrogenase (EC 1.3.1.14), encoded by k141_429_14.

Alternate Carbon, Ascorbate and Aldarate Metabolism
- 2,5-diketo-D-gluconate + H+ + NADPH => 2-Dehydro-D-gluconate + NADP+ in the cytosol. 2 5 diketo D gluconate reductase, encoded by k141_216_8.

Methionine Salvage
- 2,3-diketo-5-methylthio-1-phosphopentane + H2O => 1,2-Dihydroxy-5-(methylthio)pent-1-en-3-one + Phosphate in the cytosol. Enolase-phosphatase E1 (EC 3.1.3.77), no gene assigned.

Methane metabolism
- Formate + NAD+ => CO2 + NADH in the cytosol. Formate dehydrogenase (EC 1.2.1.2), encoded by k141_216_4.

Phosphate and sulfur
- Flavin mononucleotide reduced C17H21N4O9P + Methanesulfonate + O2 => Formaldehyde + FMN C17H19N4O9P + H2O + H+ + Sulfite in the cytosol. FmnRD dependent monooxygenase  methanesulfonate, no gene assigned.

Photosynthesis
- 2 Reduced ferredoxin + H+ + NADP+ <=> 2 Oxidized ferredoxin + NADPH in the cytosol. Ferredoxin---NADP+ reductase (EC 1.18.1.2), encoded by k141_225_9.
- H+ + NADPH + 0.5 O2 => H2O + NADP+ in the cytosol. Mehler reaction (EC 1.6.3.2), encoded by k141_479_109.

Oxidoreduction of electron transfer metabolites
- Oxidized ferredoxin + Hydrogen => Reduced ferredoxin + 2 H+ in the cytosol. FNRR3, encoded by k141_216_3 or k141_262_24.
- 4.5 H+ [cytosol] + NADH [cytosol] + Ubiquinone-8 [cytosol] => 3.5 H+ [extracellular space] + NAD+ [cytosol] + Ubiquinol-8 [cytosol]. NADH dehydrogenase (ubiquinone-8 & 3.5 protons) (EC 1.6.5.3), encoded by k141_216_2 and k141_216_3 and k141_216_4.

Cholesterol metabolism
- Farnesyl diphosphate + Isopentenyl diphosphate => Geranylgeranyl diphosphate + Diphosphate in the cytosol. Farnesyltranstransferase (EC 2.5.1.29), encoded by k141_183_115 or k141_277_80 or k141_475_163.

Lysine degradation
- Glutaryl-CoA mitochondria <=> Crotonoyl-CoA + CO2 + H+ in the cytosol. GCDH, no gene assigned.

Glucan Metabolism
- Beta-1,3/1,4-glucan (Barley, n=4, Glc beta1->3,4 Glc) + 3 H2O => 4 D-Glucose in the cytosol. Glucan hydrolysis by beta-1,4- and beta-1,3 glucosidase, encoded by k141_181_39 or k141_277_120 or k141_328_63.
- Beta-1,3/1,4-glucan (Barley, n=6, Glc beta1->3,4 Glc) + 5 H2O => 6 D-Glucose in the cytosol. Glucan hydrolysis by beta-1,4- and beta-1,3 glucosidase, encoded by k141_181_39 or k141_277_120 or k141_328_63.

Calvin cycle/Pentose phosphate pathway
- (R)-S-Lactoylglutathione <=> Reduced glutathione + Methylglyoxal in the cytosol. Glyoxalase I; Ni-dependent (EC 4.4.1.5), encoded by k141_168_61.

Glutathione metabolism
- 2 Reduced glutathione + Hydrogen peroxide => Oxidized glutathione + 2 H2O in the cytosol. Glutathione peridoxase (EC 1.11.1.9), encoded by k141_144_135 or k141_379_49.

Hydrogen production
- H+ + NADPH <=> Hydrogen + NADP+ in the cytosol. Bidirectional [NiFe] Hydrogenase (EC 1.12.1.3, 1.12.1.5), encoded by k141_216_2 and k141_216_4.

Nitrite metabolism
- 2 H+ + Hydroxylamine + NADH <=> H2O + NAD+ + Ammonium in the cytosol. Hydroxylamine reductase (EC 1.7.1.10, 1.7.99.1), encoded by k141_302_150.
- Nitrate + Reduced thioredoxin => H2O + Nitrite + Oxidized thioredoxin in the cytosol. NTRARz, encoded by k141_379_49.

Teichoic acid biosynthesis
- All trans Hexaprenyl diphosphate + Isopentenyl diphosphate => All-trans-Heptaprenyl diphosphate + Diphosphate in the cytosol. Trans-hexaprenyltranstransferase (EC 2.5.1.-), encoded by k141_277_80.

Sulfite metabolism
- Mercaptopyruvate + Sulfite => Pyruvate + Thiosulfate in the cytosol. 3-Mercaptopyruvate:Cyanide Sulfurtransferase, no gene assigned.

Citrate cycle (TCA cycle)
- Isocitrate + NAD+ <=> 2-Oxoglutarate + CO2 + NADH in the cytosol. Isocitrate dehydrogenase (NAD) (EC 1.1.1.286, 1.1.1.41), encoded by k141_475_151.

Stickland Reaction
- (S)-3-Methyl-2-oxopentanoate + L-Glutamate <=> 2-Oxoglutarate + L-Isoleucine in the cytosol. Branched-chain-amino-acid transaminase, encoded by k141_144_62.
- 3-Methyl-2-oxobutanoate + CoA + Oxidized ferredoxin => CO2 + Reduced ferredoxin + H+ + Isobutyryl-CoA in the cytosol. VOR2bE, encoded by k141_420_142.

Fatty acid elongation
- Acetyl-CoA + 20 H+ + 7 Malonyl CoA + 14 NADPH => 7 CO2 + 8 CoA + 6 H2O + Hexadecanoate (n-C16:0) + 14 NADP+ in the cytosol. B-ketoacyl synthetase (palmitate, n-C16:0) (EC 2.3.1.41, 2.3.1.85), encoded by (k141_144_3 and k141_277_172) or (k141_183_172 and k141_277_172 and k141_334_82) or (k141_144_3 and k141_183_172 and k141_277_172 and k141_334_82 and k141_479_68).

Channel-type facilitator
- H+ [extracellular space] + Potassium [cytosol] => H+ [cytosol] + Potassium [extracellular space]. Potassium transport out via proton antiport, encoded by k141_381_20.
- Zinc [extracellular space] => Zinc [cytosol]. Cation Diffusion Facilitator (Cdf) Tcdb:2.A.4.2.3, encoded by k141_179_118 or k141_277_259.

Laminarine Metabolism
- H2O + Laminaribiose => 2 D-Glucose in the cytosol. Laminaribiase, encoded by k141_277_120 or k141_328_63.

Cofactor and Prosthetic Group Biosynthesis, Terpenoid backbone biosynthesis
- 2-C-methyl-D-erythritol 4-phosphate + CTP + H+ => 4-(cytidine 5'-diphospho)-2-C-methyl-D-erythritol + Diphosphate in the cytosol. 2-C-methyl-D-erythritol 4-phosphate cytidylyltransferase, encoded by k141_144_85.

Cell Wall/Membrane/Envelope Metabolism
- H2O + 1D-myo-Inositol 1-phosphate => Myo-Inositol + Phosphate in the cytosol. Myo-inositol 1-phosphatase, encoded by k141_420_109.
- Phosphoenolpyruvate + UDP-N-acetyl-D-glucosamine => Phosphate + UDP-N-acetyl-3-O-(1-carboxyvinyl)-D-glucosamine in the cytosol. UDP-N-acetylglucosamine 1-carboxyvinyltransferase, encoded by k141_177_126.

Inositol Metabolism
- CoA + Malonate semialdehyde + NAD+ => Acetyl-CoA + CO2 + NADH in the cytosol. Methylmalonate-semialdehyde dehydrogenase (malonic semialdehyde) (EC 1.2.1.18, 1.2.1.27), encoded by k141_429_85.

Cofactor biosynthesis: Folate biosynthesis
- 2 H+ + 5,10-Methylenetetrahydrofolate + NADPH => 5-Methyltetrahydrofolate + NADP+ in the cytosol. 5, 10 methylenetetrahydrofolate reductase NADPH (EC 1.5.1.20), encoded by k141_183_198 or k141_216_59.

Other
- H+ + Ammonia <=> Ammonium in the cytosol. Ammomnium proton dissociation, spontaneous (no gene).

Biomass and maintenance functions
- ATP + H2O => ADP + H+ + Phosphate in the cytosol. Nucleoside-triphosphatase (ATP) (EC 3.6.1.15, 3.6.1.3, 3.6.1.5, 3.6.1.8, 3.6.3.1, 3.6.3.10, 3.6.3.11, 3.6.3.12, 3.6.3.14, 3.6.3.15, 3.6.3.16, 3.6.3.17, 3.6.3.18, 3.6.3.19, 3.6.3.2, 3.6.3.20, 3.6.3.21, 3.6.3.22, 3.6.3.23, 3.6.3.24, 3.6.3.25, 3.6.3.26, 3.6.3.27, 3.6.3.28, 3.6.3.29, 3.6.3.3, 3.6.3.30, 3.6.3.31, 3.6.3.32, 3.6.3.33, 3.6.3.34, 3.6.3.35, 3.6.3.36, 3.6.3.37, 3.6.3.38, 3.6.3.39, 3.6.3.4, 3.6.3.40, 3.6.3.41, 3.6.3.42, 3.6.3.43, 3.6.3.44, 3.6.3.46, 3.6.3.47, 3.6.3.48, 3.6.3.49, 3.6.3.5, 3.6.3.50, 3.6.3.51, 3.6.3.52, 3.6.3.53, 3.6.3.54, 3.6.3.6, 3.6.3.7, 3.6.3.8, 3.6.3.9, 3.6.4.1, 3.6.4.10, 3.6.4.11, 3.6.4.12, 3.6.4.13, 3.6.4.2, 3.6.4.3, 3.6.4.4, 3.6.4.5, 3.6.4.6, 3.6.4.7, 3.6.4.8, 3.6.4.9), encoded by k141_179_157 or k141_303_18.
- ATP + H2O => ADP + H+ + Phosphate in the cytosol. ATP maintenance requirement (EC 3.6.1.15, 3.6.1.3, 3.6.1.5), no gene assigned.

Gluconeogenesis
- H+ + Lipoamide + Pyruvate => S-Acetyldihydrolipoamide + CO2 in the cytosol. Pyruvate dehydrogenase (lipoamide) (EC 1.2.4.1), encoded by k141_420_156.
- S-Acetyldihydrolipoamide + CoA <=> Acetyl-CoA + Dihydrolipoamide in the cytosol. Pyruvate dehydrogenase (dihydrolipoamide) reversible (EC 2.3.1.12, 2.3.1.168), encoded by k141_420_156.

Vitamin B6 metabolism
- Pyridoxamine + Pyruvate <=> L-Alanine + Pyridoxal in the cytosol. Pyridoxamine-pyruvic transaminase, no gene assigned.
- O2 + Pyridoxine => Hydrogen peroxide + Pyridoxal in the cytosol. Pyridoxine oxidase (EC 1.1.3.12, 1.4.3.5), encoded by k141_168_58.

Aromatic Compounds Degradation, Phenylacetyl CoA Catabolom
- H2O + Phenethylamine + Pyrroloquinoline-quinone => Ammonium + Phenylacetaldehyde + Reduced pyrroloquinoline-quinone in the periplasm. Phenethylamine pqq  oxidoreductase  deaminating, no gene assigned.

Glyoxylate Biosynthesis
- L 1 Pyrroline 3 hydroxy 5 carboxylate + H2O + H+ <=> L 4 Hydroxyglutamate semialdehyde in the cytosol. PHCHGS, no gene assigned.

Inorganic polyphosphates metabolism
- 47 GDP + Polyphosphate 50 => 47 GTP + Inorganic triphosphate in the cytosol. Polyphosphate utilization  GDP dependent, encoded by k141_156_36.
- 47 ATP + Inorganic triphosphate <=> 47 ADP + Polyphosphate 50 in the cytosol. Polyphosphate kinase  PolyP synthesis, encoded by k141_156_36.

CoA Biosynthesis
- D-4'-Phosphopantothenate + ATP + L-Cysteine => N-((R)-4-Phosphopantothenoyl)-L-cysteine + AMP + H+ + Diphosphate in the cytosol. 4'-Phosphopantothenate:L-cysteine ligase (EC 6.3.2.5), encoded by k141_128_7.

Translation
- Alpha-D-Ribose 5-phosphate + Uracil => H2O + Pseudouridine 5 phosphate in the cytosol. Pseudouridylate synthase, encoded by k141_183_100 or k141_302_105.

Pyridoxine Metabolism
- 2 Hydrogen peroxide + Pyridoxamine => 2 H2O + Ammonium + 0.5 O2 + Pyridoxal in the cytosol. Pyridoxal oxidase (EC 1.4.3.5), encoded by k141_168_58.

Raffinose Metabolism
- H2O + Raffinose => D-Fructose + Melibiose in the cytosol. Raffinose hydrolyzing enzyme (EC 3.2.1.26), encoded by k141_311_29.

ROS Detoxification
- 2 H+ + 2 Superoxide anion => Hydrogen peroxide + O2 in the cytosol. Superoxide dismutase (EC 1.15.1.1), encoded by k141_302_119.

Glycogen and sucrose metabolism
- D-Fructose 6-phosphate + UDPglucose => H+ + Sucrose 6-phosphate + UDP in the cytosol. Sucrose phosphate synthase (EC 2.4.1.14), encoded by k141_77_115.

FUM transport
- Fumarate [extracellular space] + Succinate [cytosol] <=> Fumarate [cytosol] + Succinate [extracellular space]. Succinate:fumarate antiporter, encoded by k141_380_16.

Thiamin Biosynthesis
- L-Cysteine + 1-deoxy-D-xylulose + L-Tyrosine => 4-Hydroxy-benzyl alcohol + 4-Methyl-5-(2-hydroxyethyl)-thiazole + CO2 + H2O + 2 H+ + Ammonium + Pyruvate in the cytosol. THZSN, encoded by k141_302_112.

Tryptophan metabolism
- 2-Oxoglutarate + L-Tryptophan <=> L-Glutamate + Indolepyruvate in the cytosol. Tryptophan transaminase (EC 2.6.1.27), encoded by k141_144_97 or k141_181_4.

Aminosugar metabolism
- H2O + UDP-N-acetyl-D-glucosamine <=> N-Acetyl-D-mannosamine + H+ + UDP in the cytosol. UDP-N-acetyl-D-glucosamine 2-epimerase (Hydrolysis) (EC 3.2.1.183, 5.1.3.14, 5.1.3.7), encoded by k141_264_9 or k141_451_16 or k141_475_83 or k141_475_84 or k141_74_36 or k141_77_88.
- UDP-N-acetyl-D-glucosamine <=> UDP-N-acetyl-D-galactosamine in the cytosol. UDP-N-acetylglucosamine 4-epimerase (EC 5.1.3.2, 5.1.3.7), encoded by k141_302_33 or k141_74_36.